One subsystem of YL58 (AGStecher/OMM12-Resource), a genome-scale metabolic model of Blautia producta: 8 reactions and 4 genes.

1. 4-hydroxybenzaldehyde:NAD+ oxidoreductase, EC 1.2.1.28
   H2O + NAD + p-Hydroxybenzaldehyde <=> 2 H+ + NADH + 4-Hydroxybenzoate  (cytosol)
   Genes: QQQ93628_1 or QQQ94016_1

2. Benzaldehyde:NAD+ oxidoreductase, EC 1.2.1.28
   H2O + NAD + Benzaldehyde <=> 2 H+ + NADH + Benzoate  (cytosol)
   Genes: QQQ93628_1

3. Phenylethylalcohol:NAD+ oxidoreductase, EC 1.1.1.1
   NAD + 2-phenylethanol <=> H+ + NADH + alpha-Tolualdehyde  (cytosol)
   Genes: QQQ91657_1 or QQQ93958_1

4. 4-Hydroxyphenylethanol:NAD+ oxidoreductase, EC 1.1.1.1
   NAD + Tyrosol <=> H+ + NADH + 4-Hydroxyphenylacetaldehyde  (cytosol)
   Genes: QQQ91657_1 or QQQ93958_1

5. p-Methylbenzaldehyde:NADP+ oxidoreductase, EC 1.2.1.7
   H2O + NADP + p-Tolualdehyde <=> 2 H+ + NADPH + Toluate  (cytosol)
   Genes: QQQ93628_1

6. rxn03934, EC 1.2.1.7
   H2O + NADP + o-Tolualdehyde <=> 2 H+ + NADPH + o-Toluate  (cytosol)
   Genes: QQQ93628_1

7. rxn03935, EC 1.2.1.7
   H2O + NADP + m-Tolualdehyde <=> 2 H+ + NADPH + m-toluate  (cytosol)
   Genes: QQQ93628_1

8. 3-hydroxybenzaldehyde:NAD+ oxidoreductase, EC 1.2.1.28
   H2O + NAD + 3-Hydroxybenzaldehyde <=> 2 H+ + NADH + 3-Hydroxybenzoate  (cytosol)
   Genes: QQQ93628_1 or QQQ94016_1

Subsystem: toluene degradation to benzoate